# Sulfur cycle - Micavibrio aeruginosavorus ARL-13
KEGG pathway mai01320
Organism: Micavibrio aeruginosavorus ARL-13 (Prokaryotes > Bacteria > Bdellovibrionota > Micavibrio)
Genes are placed on KEGG's reference pathway by orthology. The organism may not use every step.
Class: Pathway map

[Reactions]
Sulfate => Adenylyl sulfate. ATP + Sulfate <=> Diphosphate + Adenylyl sulfate (R00529, EC 2.7.7.4). Catalysed by bifunctional enzyme CysN/CysC: cysC (MICA_2054); sulfate adenylyltransferase subunit 2: cysD (MICA_2055).
Adenylyl sulfate => 3'-Phosphoadenylyl sulfate. ATP + Adenylyl sulfate <=> ADP + 3'-Phosphoadenylyl sulfate (R00509, EC 2.7.1.25). Catalysed by bifunctional enzyme CysN/CysC: cysC.
Hydrogen sulfide => L-Cysteine. O-Acetyl-L-serine + Hydrogen sulfide <=> L-Cysteine + Acetate (R00897, EC 2.5.1.47). Catalysed by cysteine synthase: cysK (MICA_1618), MICA_911.

[Modules complete in this genome]
Cysteine biosynthesis, serine => cysteine (M00021)
